# Cardiolipin Biosynthesis CL(i-16:0/17:0/18:0/23:0) (SMP0317903, PW323571)

Organism: Mus musculus
Category: Metabolite Pathway / Metabolic
Propagated by homology from PW239573

## Description
Cardiolipin (CL) is an important component of the inner mitochondrial membrane where it constitutes about 20% of the total lipid composition. It is essential for the optimal function of numerous enzymes that are involved in mitochondrial energy metabolism (Wikipedia). Cardiolipin biosynthesis occurs mainly in the mitochondria, but there also exists an alternative synthesis route for CDP-diacylglycerol that takes place in the endoplasmic reticulum. This second route may supplement this pathway. All membrane-localized enzymes are coloured dark green in the image. First, dihydroxyacetone phosphate (or glycerone phosphate) from glycolysis is used by the cytosolic enzyme glycerol-3-phosphate dehydrogenase [NAD(+)] to synthesize sn-glycerol 3-phosphate. Second, the mitochondrial outer membrane enzyme glycerol-3-phosphate acyltransferase esterifies an acyl-group to the sn-1 position of sn-glycerol 3-phosphate to form 1-acyl-sn-glycerol 3-phosphate (lysophosphatidic acid or LPA). Third, the enzyme 1-acyl-sn-glycerol-3-phosphate acyltransferase converts LPA into phosphatidic acid (PA or 1,2-diacyl-sn-glycerol 3-phosphate) by esterifying an acyl-group to the sn-2 position of the glycerol backbone. PA is then transferred to the inner mitochondrial membrane to continue cardiolipin synthesis. Fourth, magnesium-dependent phosphatidate cytidylyltransferase catalyzes the conversion of PA into CDP-diacylglycerol. Fifth, CDP-diacylglycerol--glycerol-3-phosphate 3-phosphatidyltransferase synthesizes phosphatidylglycerophosphate (PGP). Sixth, phosphatidylglycerophosphatase and protein-tyrosine phosphatase dephosphorylates PGP to form phosphatidylglycerol (PG). Last, cardiolipin synthase catalyzes the synthesis of cardiolipin by transferring a phosphatidyl group from a second CDP-diacylglycerol to PG. It requires a divalent metal cation cofactor.

## Reactions among these elements
1. Dihydroxyacetone phosphate + NADH => Glycerol 3-phosphate + NAD; catalysed by Glycerol-3-phosphate dehydrogenase [NAD(+)], cytoplasmic (Gpd1)

## Proteins
Glycerol-3-phosphate dehydrogenase [NAD(+)], cytoplasmic (Gpd1, P13707); Glycerol-3-phosphate dehydrogenase [NAD(+)], cytoplasmic (Gpd1, Q5DTS5); 1-Acyl-sn-glycerol-3-phosphate acyltransferase epsilon (Agpat5, Q9D1E8); 1-acyl-sn-glycerol-3-phosphate acyltransferase epsilon (Agpat5, Q8CGN6); Phosphatidate cytidylyltransferase 2 (Cds2, Q99L43); Phosphatidate cytidylyltransferase 2 (Cds2, Q6NSU1); CDP-diacylglycerol--glycerol-3-phosphate 3-phosphatidyltransferase, mitochondrial (Pgs1, Q8BHF7); CDP-diacylglycerol--glycerol-3-phosphate 3-phosphatidyltransferase, mitochondrial (Pgs1, Q8R4R7); Phosphatidylglycerophosphatase and protein-tyrosine phosphatase 1 (Ptpmt1, Q66GT5); Phosphatidylglycerophosphatase and protein-tyrosine phosphatase 1 (Ptpmt1, Q9D622); Glycerol-3-phosphate acyltransferase; Cardiolipin synthase

## Genes in the diagram
Gpam, Crls1

## Metabolites
Coenzyme A; Cytidine monophosphate; Cytidine triphosphate; Dihydroxyacetone phosphate; Glycerol 3-phosphate; Heptadecanoyl-CoA; Hydrogen Ion; Isohexadecanoyl-CoA; NAD; NADH; PG(16:0/16:0); Phosphate; Pyrophosphate; Water

## References
PMID 3027100, PMID 3755721, PMID 3015943, PMID 1721057, PMID 16682971, PMID 16141072